output_orthofinder_from_IAI1 (PaulineGHG/aucomana): superpathway of 5-aminoimidazole ribonucleotide biosynthesis
Organism: an organism or community that the file does not name
5 reactions and 5 genes.

1. phosphoribosylglycinamide synthetase phosphoribosylamine-glycine ligase (GLYRIBONUCSYN-RXN)
   glycine + 5-phospho-β-D-ribosylamine + ATP -> H+ + ADP + phosphate + N1-(5-phospho-β-D-ribosyl)glycinamide  (cytosol)
   Genes: SF4077

2. phosphoribosylglycinamide formyltransferase 2 (GARTRANSFORMYL2-RXN)
   N1-(5-phospho-β-D-ribosyl)glycinamide + formate + ATP -> H+ + N2-formyl-N1-(5-phospho-β-D-ribosyl)glycinamide + ADP + phosphate  (cytosol)
   Genes: SF1859

3. phosphoribosylformyl-glycineamide synthetase (FGAMSYN-RXN)
   ATP + L-glutamine + N2-formyl-N1-(5-phospho-β-D-ribosyl)glycinamide + H2O -> H+ + L-glutamate + ADP + phosphate + 2-(formamido)-N1-(5-phospho-β-D-ribosyl)acetamidine  (cytosol)
   Genes: SF2604

4. phosphoribosylaminoimidazole synthetase (AIRS-RXN)
   ATP + 2-(formamido)-N1-(5-phospho-β-D-ribosyl)acetamidine -> H+ + ADP + phosphate + 5-amino-1-(5-phospho-β-D-ribosyl)imidazole  (cytosol)
   Genes: SF2543

5. amidophosphoribosyltransferase (PRPPAMIDOTRANS-RXN)
   5-phospho-β-D-ribosylamine + L-glutamate + diphosphate <-> 5-phospho-α-D-ribose 1-diphosphate + L-glutamine + H2O  (cytosol)
   Genes: SF2388

Genes: SF2543, SF2604, SF1859, SF4077, SF2388